De Novo Triacylglycerol Biosynthesis TG(i-24:0/15:0/a-15:0) (SMP0108044, PW109085)

Organism: Rattus norvegicus
Category: Metabolic

Reactions:
1. NADH + Dihydroxyacetone phosphate + Hydrogen Ion => NAD + Glycerol 3-phosphate; enzyme: Glycerol-3-phosphate dehydrogenase [NAD(+)], cytoplasmic (Gpd1l)
2. Isotetracosanoyl-CoA + Glycerol 3-phosphate => Coenzyme A + LPA(i-24:0/0:0); enzyme: Glycerol-3-phosphate acyltransferase 2, mitochondrial (Gpat2)
3. Transport: LPA(i-24:0/0:0) [Mitochondrial Outer Membrane] => LPA(i-24:0/0:0) [Endoplasmic Reticulum Membrane]
4. Pentadecanoyl-CoA + LPA(i-24:0/0:0) => Coenzyme A + PA(i-24:0/15:0); enzyme: 1-acylglycerol-3-phosphate O-acyltransferase 1
5. Water + PA(i-24:0/15:0) => DG(i-24:0/15:0/0:0) + Phosphate; enzyme: Lipin 2
6. Anteisopentadecanoyl-CoA + DG(i-24:0/15:0/0:0) => Coenzyme A + TG(i-24:0/15:0/a-15:0); enzyme: Diacylglycerol O-acyltransferase (Dgat1)

Linked pathways:
Glycolysis via Dihydroxyacetone phosphate

Proteins:
Glycerol-3-phosphate dehydrogenase [NAD(+)] (Gpd1l, D3ZAP9); Glycerol-3-phosphate acyltransferase 2, mitochondrial (Gpat2, D3ZI76); 1-acylglycerol-3-phosphate O-acyltransferase 1; Lipin 2; Diacylglycerol O-acyltransferase 1 (Dgat1, Q9ERM3)

Metabolites:
Anteisopentadecanoyl-CoA; Coenzyme A; DG(i-24:0/15:0/0:0); Dihydroxyacetone phosphate; Glycerol 3-phosphate; Hydrogen Ion; Isotetracosanoyl-CoA; LPA(i-24:0/0:0); NAD; NADH; PA(i-24:0/15:0); Pentadecanoyl-CoA; Phosphate; TG(i-24:0/15:0/a-15:0); Water

Summary:
A triglyceride (TG, triacylglycerol, TAG, or triacylglyceride) is an ester derived from glycerol and three fatty acids. Triglycerides are the main constituents of body fat in humans and other animals, as well as vegetable fat. They are also present in the blood to enable the bidirectional transference of adipose fat and blood glucose from the liver, and are a major component of human skin oils (Wikipedia). De novo biosynthesis of triglycerides is also known as the phosphatidic acid pathway, and it is mainly associated with the liver and adipose tissue. All membrane-localized enzymes are coloured dark green in the image. First, dihydroxyacetone phosphate (or glycerone phosphate) from glycolysis is used by the cytosolic enzyme glycerol-3-phosphate dehydrogenase [NAD(+)] to synthesize sn-glycerol 3-phosphate. Second, the mitochondrial outer membrane enzyme glycerol-3-phosphate acyltransferase esterifies an acyl-group to the sn-1 position of sn-glycerol 3-phosphate to form 1-acyl-sn-glycerol 3-phosphate (lysophosphatidic acid or LPA). The next three steps are localized to the endoplasmic reticulum membrane. The enzyme 1-acyl-sn-glycerol-3-phosphate acyltransferase converts LPA into phosphatidic acid (1,2-diacyl-sn-glycerol 3-phosphate) by esterifying an acyl-group to the sn-2 position of the glycerol backbone. Next, magnesium-dependent phosphatidate phosphatase catalyzes the conversion of phosphatidic acid into diacylglycerol. Last, the enzyme diacylglycerol O-acyltransferase synthesizes triacylglycerol from diacylglycerol and a fatty acyl-CoA.